rk_E_siliculosus (natJimenez/eukaryo_methods): Glycerophospholipid metabolism
Organism: an organism or community that the file does not name
28 reactions and 51 genes.
The model file names no subsystems; reactions are grouped by the subsystem or pathway that their identifiers have in BiGG, VMH, KEGG or MetaCyc, so a group may be only a fragment of its pathway.

1. CDPglycerol phosphoglycerohydrolase (MNXR147079), EC 3.6.1.16
   H2O + CDP-glycerol -> CMP + sn-Glycerol 3-phosphate  (system)
   Genes: CBJ30137.1
   Note: Included by getKEGGModelForOrganism (using HMMs)

2. sn-Glycerol-3-phosphate:NAD+ 2-oxidoreductase (MNXR99876), EC 1.1.1.8, 1.1.1.94
   NAD+ + sn-Glycerol 3-phosphate <-> NADH + H+ + Glycerone phosphate  (system)
   Genes: CBJ31722.1 or CBJ31247.1 or CBJ32452.1
   Note: Included by getKEGGModelForOrganism (using HMMs)

3. sn-Glycerol-3-phosphate:(acceptor) 2-oxidoreductase (MNXR192665), EC 1.1.5.3
   FAD + sn-Glycerol 3-phosphate <-> Glycerone phosphate + FADH2  (system)
   Genes: CBJ28657.1
   Note: Included by getKEGGModelForOrganism (using HMMs)

4. Acetylcholine aectylhydrolase (MNXR95261), EC 3.1.1.7, 3.1.1.8
   H2O + Acetylcholine -> Acetate + Choline  (system)
   Genes: CBJ30957.1 or CBN78501.1
   Note: Included by getKEGGModelForOrganism (using HMMs)

5. ATP:choline phosphotransferase (MNXR96702), EC 2.7.1.32
   ATP + Choline <-> ADP + Choline phosphate  (system)
   Genes: CBN79735.1 or CBN77417.1 or CBJ26798.1
   Note: Included by getKEGGModelForOrganism (using HMMs)

6. CTP:choline-phosphate cytidylyltransferase (MNXR190808), EC 2.7.7.15
   CTP + Choline phosphate <-> Diphosphate + CDP-choline  (system)
   Genes: CBN74881.1
   Note: Included by getKEGGModelForOrganism (using HMMs)

7. CTP:phosphatidate cytidyltransferase (MNXR189948), EC 2.7.7.41
   CTP + Phosphatidate <-> Diphosphate + CDP-diacylglycerol  (system)
   Genes: CBJ31820.1 or CBJ30286.1
   Note: Included by getKEGGModelForOrganism (using HMMs)

8. CDP-diacylglycerol:phosphatidylglycerol 3-phosphatidyltransferase (MNXR151664), EC 2.7.8.41
   CDP-diacylglycerol + Phosphatidylglycerol <-> CMP + Cardiolipin  (system)
   Genes: CBJ31328.1
   Note: Included by getKEGGModelForOrganism (using HMMs)

9. cardiolipin acylhydrolase (MNXR139667), EC 3.1.1.-
   H2O + Cardiolipin -> Fatty acid + Monolysocardiolipin  (system)
   Genes: CBN79068.1 or CBJ26656.1
   Note: Included by getKEGGModelForOrganism (using HMMs)

10. MNXR139666, EC 2.3.1.-
   Acyl-CoA + Monolysocardiolipin -> CoA + Cardiolipin  (system)
   Genes: CBJ48755.1 or CBJ28386.1 or CBJ33474.1 or CBJ27128.1
   Note: Included by getKEGGModelForOrganism (using HMMs)

11. Phosphatidylglycerophosphate phosphohydrolase (MNXR147493), EC 3.1.3.27
   H2O + Phosphatidylglycerophosphate <-> Orthophosphate + Phosphatidylglycerol  (system)
   Genes: CBN79265.1
   Note: Included by getKEGGModelForOrganism (using HMMs)

12. 2-Acyl-sn-glycero-3-phosphocholine acylhydrolase (MNXR147779), EC 3.1.1.5
   H2O + 2-Acyl-sn-glycero-3-phosphocholine -> Fatty acid + sn-Glycero-3-phosphocholine  (system)
   Genes: CBJ31154.1
   Note: Included by getKEGGModelForOrganism (using HMMs)

13. sn-Glycero-3-phosphocholine glycerophosphohydrolase (MNXR100410), EC 3.1.4.2, 3.1.4.46
   H2O + sn-Glycero-3-phosphocholine -> sn-Glycerol 3-phosphate + Choline  (system)
   Genes: CBN78565.1
   Note: Included by getKEGGModelForOrganism (using HMMs)

14. L-2-Lysophosphatidylethanolamine aldehydohydrolase (MNXR148149), EC 3.1.1.5
   H2O + 2-Acyl-sn-glycero-3-phosphoethanolamine -> Fatty acid + sn-Glycero-3-phosphoethanolamine  (system)
   Genes: CBJ31154.1
   Note: Included by getKEGGModelForOrganism (using HMMs)

15. sn-Glycero-3-phosphoethanolamine glycerophosphohydrolase (MNXR145114), EC 3.1.4.2, 3.1.4.46
   H2O + sn-Glycero-3-phosphoethanolamine -> sn-Glycerol 3-phosphate + Ethanolamine  (system)
   Genes: CBN78565.1
   Note: Included by getKEGGModelForOrganism (using HMMs)

16. ATP:ethanolamine O-phosphotransferase (MNXR97969), EC 2.7.1.82
   ATP + Ethanolamine <-> ADP + Ethanolamine phosphate  (system)
   Genes: CBN79735.1 or CBN77417.1 or CBJ26798.1
   Note: Included by getKEGGModelForOrganism (using HMMs)

17. CTP:ethanolamine-phosphate cytidylyltransferase (MNXR102498), EC 2.7.7.14
   CTP + Ethanolamine phosphate <-> Diphosphate + CDP-ethanolamine  (system)
   Genes: CBJ49051.1
   Note: Included by getKEGGModelForOrganism (using HMMs)

18. CDPethanolamine:1,2-diacylglycerol ethanolaminephosphotransferase (MNXR153166), EC 2.7.8.1
   CDP-ethanolamine + 1,2-Diacyl-sn-glycerol <-> CMP + Phosphatidylethanolamine  (system)
   Genes: CBJ25991.1 or CBN74924.1
   Note: Included by getKEGGModelForOrganism (using HMMs)

19. phosphatidylethanolamine 2-acylhydrolase (MNXR147506), EC 3.1.1.4
   H2O + Phosphatidylethanolamine -> Fatty acid + 1-Acyl-sn-glycero-3-phosphoethanolamine  (system)
   Genes: CBN74571.1 or CBJ28995.1 or CBJ34108.1 or CBJ49073.1 or CBJ29539.1 or CBJ25744.1 or CBJ28534.1 or CBN74234.1 or CBN76017.1 or CBJ25745.1 or CBJ28856.1 or CBJ31919.1 or CBJ25737.1 or CBJ33214.1 or CBJ33459.1 or CBJ48357.1 or CBN75175.1 or CBN73955.1 or CBN79454.2 or CBJ30335.1 or CBJ33357.1 or CBN80303.1
   Note: Included by getKEGGModelForOrganism (using HMMs)

20. 1-Acyl-sn-glycero-3-phosphoethanolamine aldehydohydrolase (MNXR148147), EC 3.1.1.5
   H2O + 1-Acyl-sn-glycero-3-phosphoethanolamine -> Fatty acid + sn-Glycero-3-phosphoethanolamine  (system)
   Genes: CBJ31154.1
   Note: Included by getKEGGModelForOrganism (using HMMs)

21. Acyl-CoA:1-acyl-sn-glycero-3-phosphoethanolamine O-acyltransferase (MNXR148759), EC 2.3.1.23
   Acyl-CoA + 1-Acyl-sn-glycero-3-phosphoethanolamine -> CoA + Phosphatidylethanolamine  (system)
   Genes: CBJ26621.1
   Note: Included by getKEGGModelForOrganism (using HMMs)

22. L-1-phosphatidylethanolamine:L-serine phosphatidyltransferase (MNXR191176), EC 2.7.8.29
   L-Serine + Phosphatidylethanolamine <-> Ethanolamine + Phosphatidylserine  (system)
   Genes: CBJ31973.1
   Note: Included by getKEGGModelForOrganism (using HMMs)

23. acyl-CoA:1-acyl-sn-glycero-3-phosphoinositol O-acyltransferase (MNXR112486), EC 2.3.1.-
   Acyl-CoA + 1-Acylglycerophosphoinositol -> CoA + 1-Phosphatidyl-D-myo-inositol  (system)
   Genes: CBJ33474.1 or CBJ27128.1 or CBJ26621.1
   Note: Included by getKEGGModelForOrganism (using HMMs)

24. acyl-CoA:1-acyl-sn-glycero-3-phosphoserine O-acyltransferase (MNXR112487), EC 2.3.1.-
   Acyl-CoA + 1-Acyl-sn-glycero-3-phosphoserine -> CoA + Phosphatidylserine  (system)
   Genes: CBJ26621.1
   Note: Included by getKEGGModelForOrganism (using HMMs)

25. acyl-CoA:1-acyl-sn-glycero-3-phosphoglycerol O-acyltransferase (MNXR112488), EC 2.3.1.-
   Acyl-CoA + 1-Acyl-sn-glycero-3-phosphoglycerol -> CoA + Phosphatidylglycerol  (system)
   Genes: CBJ25798.1 or CBJ33474.1 or CBJ27128.1 or CBJ26621.1
   Note: Included by getKEGGModelForOrganism (using HMMs)

26. phosphatidylcholine 2-acylhydrolase (MNXR192077), EC 3.1.1.4
   H2O + Phosphatidylcholine -> Fatty acid + 1-Acyl-sn-glycero-3-phosphocholine  (system)
   Genes: CBN74571.1 or CBJ28995.1 or CBJ34108.1 or CBJ49073.1 or CBJ29539.1 or CBJ25744.1 or CBJ28534.1 or CBN74234.1 or CBN76017.1 or CBJ25745.1 or CBJ28856.1 or CBJ31919.1 or CBJ25737.1 or CBJ33214.1 or CBJ33459.1 or CBJ48357.1 or CBN75175.1 or CBN73955.1 or CBN79454.2 or CBJ30335.1 or CBJ33357.1 or CBN80303.1
   Note: Included by getKEGGModelForOrganism (using HMMs)

27. Acyl-CoA:1-acyl-sn-glycero-3-phosphocholine O-acyltransferase (MNXR147230), EC 2.3.1.23
   Acyl-CoA + 1-Acyl-sn-glycero-3-phosphocholine -> CoA + Phosphatidylcholine  (system)
   Genes: CBJ25798.1 or CBJ26621.1
   Note: Included by getKEGGModelForOrganism (using HMMs)

28. 1-Acyl-sn-glycero-3-phosphocholine acylhydrolase (MNXR147785), EC 3.1.1.5
   H2O + 1-Acyl-sn-glycero-3-phosphocholine -> Fatty acid + sn-Glycero-3-phosphocholine  (system)
   Genes: CBJ31154.1
   Note: Included by getKEGGModelForOrganism (using HMMs)